Cysteine and methionine metabolism in Ligilactobacillus salivarius
Subsystem of Lactobacillus salivarius strain CCuG47825 (Tjmoutinho/Lactobacillus), a genome-scale metabolic model of Ligilactobacillus salivarius. It holds 12 reactions and 14 genes.
The model file names no subsystems; reactions are grouped by the subsystem or pathway that their identifiers have in BiGG, VMH, KEGG or MetaCyc, so a group may be only a fragment of its pathway.

1. Methylthioadenosine methylthioribohydrolase (rxn01021_c), EC 3.2.2.16, 3.2.2.9
   H2O + 5-Methylthioadenosine <=> Adenine + 5-Methylthio-D-ribose  (cytosol)
   Genes: 1624__SBML_DOT>SBML_DOT__peg_._888 and 1624__SBML_DOT>SBML_DOT__peg_._888

2. S-Adenosyl-L-homocysteine homocysteinylribohydrolase (rxn00143_c), EC 3.2.2.9
   H2O + S-Adenosyl-homocysteine <=> Adenine + S-Ribosylhomocysteine  (cytosol)
   Genes: 1624__SBML_DOT>SBML_DOT__peg_._888 and 1624__SBML_DOT>SBML_DOT__peg_._888

3. O-acetyl-L-homoserine acetate-lyase (L-homocysteine forming) (rxn06078_c)
   H2S2O3 + O-Acetyl-L-homoserine + trdrd => Acetate + H+ + Sulfite + Homocysteine + trdox  (cytosol)
   Genes: 1624__SBML_DOT>SBML_DOT__peg_._87

4. S-Adenosyl-L-methionine:L-homocysteine S-methyltransferase (rxn00452_c), EC 2.1.1.10
   S-Adenosyl-L-methionine + Homocysteine => S-Adenosyl-homocysteine + L-Methionine + H+  (cytosol)
   Genes: 1624__SBML_DOT>SBML_DOT__peg_._119

5. ATP:L-methionine S-adenosyltransferase (rxn00126_c), EC 2.5.1.6
   H2O + ATP + L-Methionine => Phosphate + PPi + S-Adenosyl-L-methionine + H+  (cytosol)
   Genes: 1624__SBML_DOT>SBML_DOT__peg_._445

6. 2-keto-4-methylthiobutyrate transamination (rxn05108_c), EC 2.6.1.5, 2.6.1.57
   L-Glutamate + 4-methylthio 2-oxobutyrate <=> 2-Oxoglutarate + L-Methionine  (cytosol)
   Genes: 1624__SBML_DOT>SBML_DOT__peg_._1935

7. 3-Mercaptolactate:NAD+ oxidoreductase (rxn02228_c), EC 1.1.1.27
   NAD + 3-Mercaptolactate <=> NADH + H+ + Mercaptopyruvate  (cytosol)
   Genes: 1624__SBML_DOT>SBML_DOT__peg_._201 or 1624__SBML_DOT>SBML_DOT__peg_._431 or 1624__SBML_DOT>SBML_DOT__peg_._687 or 1624__SBML_DOT>SBML_DOT__peg_._688

8. Succinyl-CoA:L-homoserine O-succinyltransferase (rxn01304_c), EC 2.3.1.46
   Succinyl-CoA + L-Homoserine => CoA + O-Succinyl-L-homoserine  (cytosol)
   Genes: 1624__SBML_DOT>SBML_DOT__peg_._86 or 1624__SBML_DOT>SBML_DOT__peg_._94

9. O4-succinyl-L-homoserine:hydrogen sulfide S-(3-amino-3-carboxypropyl)transferase (rxn05957_c), EC 2.5.1.-, 2.5.1.48
   H2S + O-Succinyl-L-homoserine => Succinate + Homocysteine  (cytosol)
   Genes: 1624__SBML_DOT>SBML_DOT__peg_._87

10. O3-acetyl-L-serine:hydrogen-sulfide 2-amino-2-carboxyethyltransferase (rxn00649_c), EC 2.5.1.47, 2.5.1.65
   H2S + O-Acetyl-L-serine => Acetate + L-Cysteine  (cytosol)
   Genes: 1624__SBML_DOT>SBML_DOT__peg_._93

11. L-Cysteine hydrogen-sulfide-lyase (deaminating; pyruvate-forming) (rxn00566_c), EC 4.1.99.1, 4.4.1.1, 4.4.1.28
   H2O + L-Cysteine => NH3 + Pyruvate + H+ + H2S  (cytosol)
   Genes: 1624__SBML_DOT>SBML_DOT__peg_._1280 or 1624__SBML_DOT>SBML_DOT__peg_._1281

12. O-acetyl-L-homoserine:hydrogen sulfide S-(3-amino-3-carboxypropyl)transferase (rxn00952_c), EC 2.5.1.49, 4.2.99.10
   H2S + O-Acetyl-L-homoserine => Acetate + Homocysteine  (cytosol)
   Genes: 1624__SBML_DOT>SBML_DOT__peg_._87